One subsystem of EMBL GEMs Turicibacter sanguinis 2789STDY5834851, a genome-scale metabolic model of Turicibacter sanguinis 2789STDY5834851: 18 reactions and 19 genes.
The model file names no subsystems; reactions are grouped by the subsystem or pathway that their identifiers have in BiGG, VMH, KEGG or MetaCyc, so a group may be only a fragment of its pathway.

reaction | equation | compartment | EC | gene rule | PMID
Adenylosuccinate synthase | L-Aspartate + GTP + IMP → N6-(1,2-Dicarboxyethyl)-AMP + GDP + 2 H+ + Phosphate | cytosol | 6.3.4.4 | WP_055245016.1 | -
Adenylsuccinate lyase | N6-(1,2-Dicarboxyethyl)-AMP ⇌ AMP + Fumarate | cytosol | 4.3.2.2 | WP_055277715.1 | -
Adenylosuccinate lyase | (S)-2-[5-Amino-1-(5-phospho-D-ribosyl)imidazole-4-carboxamido]succinate ⇌ 5-Amino-1-(5-Phospho-D-ribosyl)imidazole-4-carboxamide + Fumarate | cytosol | 4.3.2.2 | WP_055277715.1 | -
Phosphoribosylaminoimidazolecarboxamide formyltransferase | 10-Formyltetrahydrofolate + 5-Amino-1-(5-Phospho-D-ribosyl)imidazole-4-carboxamide ⇌ 5-Formamido-1-(5-phospho-D-ribosyl)imidazole-4-carboxamide + 5,6,7,8-Tetrahydrofolate | cytosol | 2.1.2.3 | WP_055276698.1 | -
Phosphoribosylglycinamide formyltransferase | 10-Formyltetrahydrofolate + N1-(5-Phospho-D-ribosyl)glycinamide ⇌ N2-Formyl-N1-(5-phospho-D-ribosyl)glycinamide + H+ + 5,6,7,8-Tetrahydrofolate | cytosol | 2.1.2.2 | WP_055242966.1 | -
Phosphoribosylformylglycinamidine synthase | ATP + N2-Formyl-N1-(5-phospho-D-ribosyl)glycinamide + L-Glutamine + H2O → ADP + 2-(Formamido)-N1-(5-phospho-D-ribosyl)acetamidine + L-Glutamate + H+ + Phosphate | cytosol | 6.3.5.3 | WP_055276694.1 | -
Aspartate carbamoyltransferase | L-Aspartate + Carbamoyl phosphate → N-Carbamoyl-L-aspartate + H+ + Phosphate | cytosol | 2.1.3.2 | WP_055275273.1 | -
Dihydroorotase | (S)-Dihydroorotate + H2O ⇌ N-Carbamoyl-L-aspartate + H+ | cytosol | 3.5.2.3 | WP_055275271.1 | -
CTP synthase (glutamine) | ATP + L-Glutamine + H2O + UTP → ADP + CTP + L-Glutamate + 2 H+ + Phosphate | cytosol | 6.3.4.2 | WP_055277661.1 | -
Dihydoorotic acid dehydrogenase  irreversible | (S)-Dihydroorotate + O2 → Hydrogen peroxide + Orotate | cytosol | 1.3.99.11 | WP_055275265.1 and WP_055275267.1 | -
Orotate phosphoribosyltransferase | Orotidine 5'-phosphate + Diphosphate ⇌ Orotate + 5-Phospho-alpha-D-ribose 1-diphosphate | cytosol | 2.4.2.10 | WP_055275262.1 | -
Glutamine phosphoribosyldiphosphate amidotransferase | L-Glutamine + H2O + 5-Phospho-alpha-D-ribose 1-diphosphate → L-Glutamate + Diphosphate + 5-Phospho-beta-D-ribosylamine | cytosol | 2.4.2.14 | WP_055276696.1 | -
Phosphoribosylglycinamide synthase | ATP + Glycine + 5-Phospho-beta-D-ribosylamine ⇌ ADP + N1-(5-Phospho-D-ribosyl)glycinamide + H+ + Phosphate | cytosol | 6.3.4.13 | WP_055276700.1 | -
IMP dehydrogenase | H2O + IMP + NAD+ → H+ + NADH + Xanthosine 5'-phosphate | cytosol | 1.1.1.205 | WP_055242952.1 or WP_055243324.1 | -
GMP synthase | ATP + L-Glutamine + H2O + Xanthosine 5'-phosphate → AMP + L-Glutamate + GMP + 2 H+ + Diphosphate | cytosol | 6.3.5.2 | WP_055242471.1 | -
Guanylate kinase  GMPdATP | DATP + GMP ⇌ DADP + GDP | cytosol | 2.7.4.8 | WP_055242092.1 | -
Orotidine-5'-phosphate decarboxylase | H+ + Orotidine 5'-phosphate → CO2 + UMP | cytosol | 4.1.1.23 | WP_055275263.1 | -
Phosphoribosylaminoimidazolesuccinocarboxamide synthase | 5-amino-1-(5-phospho-D-ribosyl)imidazole-4-carboxylate + L-Aspartate + ATP → (S)-2-[5-Amino-1-(5-phospho-D-ribosyl)imidazole-4-carboxamido]succinate + ADP + H+ + Phosphate | cytosol | 6.3.2.6 | WP_055242960.1 | -

Genes: WP_055277715.1, WP_055245016.1, WP_055276698.1, WP_055275273.1, WP_055277661.1, WP_055275265.1, WP_055275267.1, WP_055275271.1, WP_055242966.1, WP_055242092.1, WP_055276696.1, WP_055242471.1, WP_055242952.1, WP_055243324.1, WP_055275263.1, WP_055275262.1, WP_055276700.1, WP_055242960.1, WP_055276694.1

Subsystem: Purine and Pyrimidine Biosynthesis